AGORA2 Escherichia coli P0301867 13: Pyrimidine catabolism
Organism: Escherichia coli P0301867 13
12 reactions and 7 genes.

1. Cytosine Deaminase (CSND), EC 3.5.4.1
   cytosine + H2O + H+ => Ammonium + uracil  (cytosol)
   Genes: ECP030186713_RS02325
   Rhea 20608; KEGG R00974; MetaNetX MNXR96927

2. Pyrimidine-Nucleoside Phosphorylase (Uracil) (PYNP2r), EC 2.4.2.2, 2.4.2.3
   phosphate + Uridine <=> alpha-D-Ribose 1-phosphate + uracil  (cytosol)
   Genes: ECP030186713_RS21985
   Rhea 24391; KEGG R01876; MetaNetX MNXR103377

3. DUTP Diphosphatase (DUTPDP), EC 3.6.1.-, 3.6.1.23, 3.6.1.9
   dUTP + H2O => dUMP + H+ + Diphosphate  (cytosol)
   Genes: ECP030186713_RS20810
   Rhea 10251; KEGG R02100; MetaNetX MNXR97822

4. 5-Nucleotidase (dUMP) (NTD1), EC 3.1.3.5, 3.1.3.89
   dUMP + H2O => Deoxyuridine + phosphate  (cytosol)
   Genes: ECP030186713_RS03110 or ECP030186713_RS15310
   Rhea 29358; KEGG R02102; MetaNetX MNXR102028

5. 5-Methylcytosine aminohydrolase (MCSNAH1r), EC 3.5.4.1
   5-Methylcytosine + H2O + H+ => Ammonium + Thymine  (cytosol)
   Genes: ECP030186713_RS02325
   MetaNetX MNXR83288

6. Thymidine Phosphorylase (TMDPP), EC 2.4.2.2, 2.4.2.4
   phosphate + Thymidine <=> 2-Deoxy-D-ribose 1-phosphate + Thymine  (cytosol)
   Genes: ECP030186713_RS00215
   KEGG R01570; MetaNetX MNXR104887

7. 5-Nucleotidase (UMP) (NTD2), EC 3.1.3.5
   H2O + UMP => phosphate + Uridine  (cytosol)
   Genes: ECP030186713_RS03110
   Rhea 29362; KEGG R00963; MetaNetX MNXR102032

8. 5-Nucleotidase (dCMP) (NTD3), EC 3.1.3.5, 3.1.3.89
   dCMP + H2O => Deoxycytidine + phosphate  (cytosol)
   Genes: ECP030186713_RS03110
   Rhea 29366; KEGG R01664; MetaNetX MNXR102033

9. Deoxycytidine Deaminase (DCYTD), EC 3.5.4.5
   Deoxycytidine + H2O + H+ => Deoxyuridine + Ammonium  (cytosol)
   Genes: ECP030186713_RS12285
   Rhea 13436; KEGG R02485; MetaNetX MNXR97207

10. 5-Nucleotidase (CMP) (NTD4), EC 3.1.3.5, 3.1.3.91
   CMP + H2O => Cytidine + phosphate  (cytosol)
   Genes: ECP030186713_RS03110
   Rhea 29370; KEGG R00511; MetaNetX MNXR102034

11. Cytidine Deaminase (CYTD), EC 3.5.4.5
   Cytidine + H2O + H+ => Ammonium + Uridine  (cytosol)
   Genes: ECP030186713_RS12285
   Rhea 16072; KEGG R01878; MetaNetX MNXR97039

12. 5-Nucleotidase (dTMP) (NTD5), EC 3.1.3.35, 3.1.3.5, 3.1.3.89
   dTMP + H2O => phosphate + Thymidine  (cytosol)
   Genes: ECP030186713_RS03110
   Rhea 11083; KEGG R01569; MetaNetX MNXR102035

Genes: ECP030186713_RS02325, ECP030186713_RS12285, ECP030186713_RS20810, ECP030186713_RS03110, ECP030186713_RS15310, ECP030186713_RS21985, ECP030186713_RS00215